Sinorhizobium meliloti 1021 SEED model (ModelSEED/ProjectNotebooks): Heme and Siroheme Biosynthesis
Organism: Sinorhizobium meliloti 1021
12 reactions and 10 genes.

1. S-Adenosyl-L-methionine:uroporphyrin-III C-methyltransferase (rxn02056), EC 4.99.1.4
   2 H+ + Siroheme <=> Sirohydrochlorin + Fe2+  (cytosol)
   Genes: peg.2763

2. S-Adenosyl-L-methionine:uroporphyrin-III C-methyltransferase (rxn02774), EC 1.3.1.76
   NAD + Precorrin 2 <=> NADH + H+ + Sirohydrochlorin  (cytosol)
   Genes: (peg.2763) or (peg.3240)

3. Protoporphyrin ferro-lyase (rxn00224), EC 4.99.1.1
   Protoporphyrin + Fe2+ <=> Heme + 2 H+  (cytosol)
   Genes: peg.4097

4. Succinyl-CoA:glycine C-succinyl-transferase(decarboxylating) (rxn00599), EC 2.3.1.37
   Glycine + H+ + Succinyl-CoA => CoA + CO2 + 5-Aminolevulinate  (cytosol)
   Genes: peg.4283

5. 5-Aminolevulinate hydro-lyase(adding 5-aminolevulinate and (rxn00029), EC 4.2.1.24
   2 5-Aminolevulinate => 2 H2O + H+ + Porphobilinogen  (cytosol)
   Genes: peg.2498

6. Porphobilinogen ammonia-lyase (polymerizing) (rxn00060), EC 2.5.1.61
   H2O + 4 Porphobilinogen => 4 NH3 + Hydroxymethylbilane  (cytosol)
   Genes: peg.4373

7. Hydroxymethylbilane hydro-lyase(cyclizing) (rxn02264), EC 4.2.1.75
   Hydroxymethylbilane <=> H2O + UroporphyrinogenIII  (cytosol)
   Genes: peg.4374

8. Uroporphyrinogen-III carboxy-lyase (rxn02288), EC 4.1.1.37
   4 H+ + UroporphyrinogenIII <=> 4 CO2 + CoproporphyrinogenIII  (cytosol)
   Genes: peg.4635

9. Coproporphyrinogen:oxygen oxidoreductase(decarboxylating) (rxn02303), EC 1.3.3.3
   O2 + 2 H+ + CoproporphyrinogenIII <=> 2 H2O + 2 CO2 + ProtoporphyrinogenIX  (cytosol)
   Genes: peg.3121

10. coproporphyrinogen-III:S-adenosyl-L-methionine (rxn04704), EC 1.3.99.22
   2 S-Adenosyl-L-methionine + CoproporphyrinogenIII <=> 2 CO2 + 2 L-Methionine + ProtoporphyrinogenIX + 2 5'-Deoxyadenosine  (cytosol)
   Genes: peg.691

11. S-Adenosyl-L-methionine:uroporphyrin-III C-methyltransferase (rxn02287), EC 2.1.1.107
   2 S-Adenosyl-L-methionine + UroporphyrinogenIII <=> 2 S-Adenosyl-homocysteine + 2 H+ + Precorrin 2  (cytosol)
   Genes: (peg.2763) or (peg.3240)

12. Uroporphyrinogen I carboxy-lyase (rxn03384), EC 4.1.1.37
   4 H+ + UroporphyrinogenI <=> 4 CO2 + CoproporphyrinogenI  (cytosol)
   Genes: peg.4635